One subsystem of LPlantarum (Anna-cell/mimeco), a genome-scale metabolic model of an organism or community that the file does not name: 9 reactions and 4 genes.

reaction | equation | compartment | EC | gene rule | PMID
Octanoyl-[acyl-carrier protein]:malonyl-[acyl-carrier-protein] C-acyltransferase (decarboxylating) | H+ + Octanoyl-ACP + Malonyl-acyl-carrierprotein- -> CO2 + 3-oxodecanoyl-acp + ACP | cytosol | 2.3.1.179, 2.3.1.41 | WP_003640409.1 or WP_003640707.1 or WP_003644335.1 or WP_013355225.1 | -
acetyl-CoA:[acyl-carrier-protein] S-acetyltransferase | Acetyl-CoA + ACP <-> CoA + Acetyl-ACP | cytosol | 2.3.1.180 | WP_003640409.1 or WP_003640707.1 or WP_013355225.1 | -
Acyl-[acyl-carrier-protein]:malonyl-[acyl-carrier-protein] C-acyltransferase (decarboxylating) | H+ + Malonyl-acyl-carrierprotein- + Acetyl-ACP -> CO2 + Acetoacetyl-ACP + ACP | cytosol | 2.3.1.179, 2.3.1.41 | WP_003640409.1 or WP_003640707.1 or WP_003644335.1 or WP_013355225.1 | -
Malonyl-CoA:[acyl-carrier-protein] S-malonyltransferase | Malonyl-CoA + ACP -> CoA + Malonyl-acyl-carrierprotein- | cytosol | 2.3.1.86 | WP_003640707.1 | -
Tetradecanoyl-[acyl-carrier protein]:malonyl-[acyl-carrier-protein] C-acyltransferase (decarboxylating) | H+ + Myristoyl-ACP + Malonyl-acyl-carrierprotein- -> CO2 + 3-oxohexadecanoyl-acp + ACP | cytosol | 2.3.1.179, 2.3.1.41 | WP_003640409.1 or WP_003640707.1 or WP_003644335.1 or WP_013355225.1 | -
dodecanoyl-[acyl-carrier-protein]:malonyl-[acyl-carrier-protein] C-acyltransferase (decarboxylating) | H+ + Dodecanoyl-ACP + Malonyl-acyl-carrierprotein- -> CO2 + 3-oxotetradecanoyl-acp + ACP | cytosol | 2.3.1.179, 2.3.1.41 | WP_003640409.1 or WP_003640707.1 or WP_003644335.1 or WP_013355225.1 | -
butyryl-[acyl-carrier protein]:malonyl-[acyl-carrier-protein] C-acyltransferase (decarboxylating) | H+ + Butyryl-ACP + Malonyl-acyl-carrierprotein- -> CO2 + 3-Oxohexanoyl-[acp] + ACP | cytosol | 2.3.1.179, 2.3.1.41 | WP_003640409.1 or WP_003640707.1 or WP_003644335.1 or WP_013355225.1 | -
Decanoyl-[acyl-carrier protein]:malonyl-[acyl-carrier-protein] C-acyltransferase (decarboxylating) | H+ + Decanoyl-ACP + Malonyl-acyl-carrierprotein- -> CO2 + 3-oxododecanoyl-acp + ACP | cytosol | 2.3.1.179, 2.3.1.41 | WP_003640409.1 or WP_003640707.1 or WP_003644335.1 or WP_013355225.1 | -
hexanoyl-[acyl-carrier protein]:malonyl-[acyl-carrier-protein] C-acyltransferase (decarboxylating) | H+ + Hexanoyl-ACP + Malonyl-acyl-carrierprotein- -> CO2 + 3-oxooctanoyl-acp + ACP | cytosol | 2.3.1.179, 2.3.1.41 | WP_003640409.1 or WP_003640707.1 or WP_003644335.1 or WP_013355225.1 | -

Subsystem: PWY66-429